One subsystem of Rhodosporidium toruloides-GEM_v1.3.0 (SysBioChalmers/MESBcourse), a genome-scale metabolic model of Rhodotorula toruloides NP11: 2736 reactions and 194 genes (part 4 of 17).
The model file names no subsystems; reactions are grouped by the subsystem or pathway that their identifiers have in BiGG, VMH, KEGG or MetaCyc, so a group may be only a fragment of its pathway.

reaction | equation | compartment | EC | gene rule | PMID
diacylglycerol acyltransferase (1-16:0, 2-18:1, 3-18:0), endoplasmic reticulum membrane | 11.8164 prot_M7WKS9 [cytoplasm] + stearoyl-CoA [endoplasmic reticulum membrane] + diglyceride (1-16:0, 2-18:1) [endoplasmic reticulum membrane] => CoA [endoplasmic reticulum membrane] + triglyceride (1-16:0, 2-18:1, 3-18:0) [endoplasmic reticulum membrane] | several | - | RHTO_01962 | -
diacylglycerol acyltransferase (1-16:0, 2-18:1, 3-18:1), endoplasmic reticulum membrane | 6.0439 prot_M7WPH1 [cytoplasm] + oleoyl-CoA [endoplasmic reticulum membrane] + diglyceride (1-16:0, 2-18:1) [endoplasmic reticulum membrane] => CoA [endoplasmic reticulum membrane] + triglyceride (1-16:0, 2-18:1, 3-18:1) [endoplasmic reticulum membrane] | several | - | RHTO_00726 | -
TAG (1-16:0, 2-18:1, 3-18:1) transport, ER membrane-lipid particle | triglyceride (1-16:0, 2-18:1, 3-18:1) [endoplasmic reticulum membrane] => triglyceride (1-16:0, 2-18:1, 3-18:1) [lipid particle] | several | - | - | -
TAG (1-16:0, 2-18:1, 3-18:1) transport, ER membrane-lipid particle (reversible) | triglyceride (1-16:0, 2-18:1, 3-18:1) [lipid particle] => triglyceride (1-16:0, 2-18:1, 3-18:1) [endoplasmic reticulum membrane] | several | - | - | -
PC (1-16:0, 2-18:1) diacylglycerol (1-16:0, 2-18:1) acyltransferase, endoplasmic reticulum membrane (reversible) | 1.17419 prot_M7WT53 [cytoplasm] + triglyceride (1-16:0, 2-18:1, 3-18:1) [endoplasmic reticulum membrane] + 1-acylglycerophosphocholine (16:0) [endoplasmic reticulum membrane] => diglyceride (1-16:0, 2-18:1) [endoplasmic reticulum membrane] + phosphatidylcholine (1-16:0, 2-18:1) [endoplasmic reticulum membrane] | several | - | RHTO_01945 | -
diacylglycerol acyltransferase (1-16:0, 2-18:1, 3-18:1), endoplasmic reticulum membrane | 11.8164 prot_M7WKS9 [cytoplasm] + oleoyl-CoA [endoplasmic reticulum membrane] + diglyceride (1-16:0, 2-18:1) [endoplasmic reticulum membrane] => CoA [endoplasmic reticulum membrane] + triglyceride (1-16:0, 2-18:1, 3-18:1) [endoplasmic reticulum membrane] | several | - | RHTO_01962 | -
PE (1-16:0, 2-18:1) diacylglycerol (1-16:0, 2-18:1) acyltransferase, endoplasmic reticulum membrane (reversible) | 1.17419 prot_M7WT53 [cytoplasm] + triglyceride (1-16:0, 2-18:1, 3-18:1) [endoplasmic reticulum membrane] + 1-acylglycerophosphoethanolamine (16:0) [endoplasmic reticulum membrane] => diglyceride (1-16:0, 2-18:1) [endoplasmic reticulum membrane] + phosphatidylethanolamine (1-16:0, 2-18:1) [endoplasmic reticulum membrane] | several | - | RHTO_01945 | -
ethanolaminephosphotransferase (1-16:0, 2-18:1), endoplasmic reticulum membrane | 34.455 prot_M7X3I0 [cytoplasm] + diglyceride (1-16:0, 2-18:1) [endoplasmic reticulum membrane] + CDP-ethanolamine [endoplasmic reticulum membrane] => H+ [endoplasmic reticulum membrane] + CMP [endoplasmic reticulum membrane] + phosphatidylethanolamine (1-16:0, 2-18:1) [endoplasmic reticulum membrane] | several | - | RHTO_06571 | -
phosphatidylethanolamine (1-16:0, 2-18:1) transport, ER membrane-lipid particle | phosphatidylethanolamine (1-16:0, 2-18:1) [endoplasmic reticulum membrane] => phosphatidylethanolamine (1-16:0, 2-18:1) [lipid particle] | several | - | - | -
PE phospholipase A2 (1-16:0, 2-18:1), lipid particle | 0.842117 prot_M7X1I9 [cytoplasm] + H2O [lipid particle] + phosphatidylethanolamine (1-16:0, 2-18:1) [lipid particle] => H+ [lipid particle] + oleate [lipid particle] + 1-acylglycerophosphoethanolamine (16:0) [lipid particle] | several | - | RHTO_07034 | -
lysoPE (1-16:0) oleoyl-CoA acyltransferase, lipid particle | 12.6875 prot_M7XUQ9 [cytoplasm] + oleoyl-CoA [lipid particle] + 1-acylglycerophosphoethanolamine (16:0) [lipid particle] => CoA [lipid particle] + phosphatidylethanolamine (1-16:0, 2-18:1) [lipid particle] | several | - | RHTO_07037 | -
phosphatidylethanolamine (1-16:0, 2-18:1) transport, ER membrane-lipid particle (reversible) | phosphatidylethanolamine (1-16:0, 2-18:1) [lipid particle] => phosphatidylethanolamine (1-16:0, 2-18:1) [endoplasmic reticulum membrane] | several | - | - | -
phosphatidylethanolamine (1-16:0, 2-18:1) transport, ER membrane-cell envelope | phosphatidylethanolamine (1-16:0, 2-18:1) [endoplasmic reticulum membrane] => phosphatidylethanolamine (1-16:0, 2-18:1) [cell envelope] | several | - | - | -
PE phospholipase B (1-16:0, 2-18:1), cell envelope | 0.0099225 prot_M7X2Q1 [cytoplasm] + H2O [cell envelope] + phosphatidylethanolamine (1-16:0, 2-18:1) [cell envelope] => H+ [cell envelope] + oleate [cell envelope] + 1-acylglycerophosphoethanolamine (16:0) [cell envelope] | several | - | RHTO_04785 | -
LPE phospholipase B (16:0), cell envelope | 0.0099225 prot_M7X2Q1 [cytoplasm] + H2O [cell envelope] + 1-acylglycerophosphoethanolamine (16:0) [cell envelope] => H+ [cell envelope] + palmitate [cell envelope] + sn-glycero-3-phosphoethanolamine [cell envelope] | several | - | RHTO_04785 | -
phosphatidylethanolamine (1-16:0, 2-18:1) transport, ER membrane-cell envelope (reversible) | phosphatidylethanolamine (1-16:0, 2-18:1) [cell envelope] => phosphatidylethanolamine (1-16:0, 2-18:1) [endoplasmic reticulum membrane] | several | - | - | -
PE (1-16:0, 2-18:1) diacylglycerol (1-16:0, 2-18:1) acyltransferase, endoplasmic reticulum membrane | 1.17419 prot_M7WT53 [cytoplasm] + diglyceride (1-16:0, 2-18:1) [endoplasmic reticulum membrane] + phosphatidylethanolamine (1-16:0, 2-18:1) [endoplasmic reticulum membrane] => triglyceride (1-16:0, 2-18:1, 3-18:1) [endoplasmic reticulum membrane] + 1-acylglycerophosphoethanolamine (16:0) [endoplasmic reticulum membrane] | several | - | RHTO_01945 | -
PE (1-18:0, 2-18:1) diacylglycerol (1-16:0, 2-18:1) acyltransferase, endoplasmic reticulum membrane (reversible) | 1.17419 prot_M7WT53 [cytoplasm] + triglyceride (1-16:0, 2-18:1, 3-18:1) [endoplasmic reticulum membrane] + 1-acylglycerophosphoethanolamine (18:0) [endoplasmic reticulum membrane] => diglyceride (1-16:0, 2-18:1) [endoplasmic reticulum membrane] + phosphatidylethanolamine (1-18:0, 2-18:1) [endoplasmic reticulum membrane] | several | - | RHTO_01945 | -
PC (1-16:0, 2-18:1) diacylglycerol (1-16:0, 2-18:1) acyltransferase, endoplasmic reticulum membrane | 1.17419 prot_M7WT53 [cytoplasm] + diglyceride (1-16:0, 2-18:1) [endoplasmic reticulum membrane] + phosphatidylcholine (1-16:0, 2-18:1) [endoplasmic reticulum membrane] => triglyceride (1-16:0, 2-18:1, 3-18:1) [endoplasmic reticulum membrane] + 1-acylglycerophosphocholine (16:0) [endoplasmic reticulum membrane] | several | - | RHTO_01945 | -
triglyceride (1-16:0, 2-18:1, 3-18:1) [endoplasmic reticulum membrane] SLIME rxn | triglyceride (1-16:0, 2-18:1, 3-18:1) [endoplasmic reticulum membrane] => 0.85939 triglyceride backbone [cytoplasm] + 0.25642 C16:0 chain [cytoplasm] + 0.56492 C18:1 chain [cytoplasm] | several | - | - | -
1-acylglycerophosphocholine (16:0) transport, ER membrane-lipid particle | 1-acylglycerophosphocholine (16:0) [endoplasmic reticulum membrane] => 1-acylglycerophosphocholine (16:0) [lipid particle] | several | - | - | -
1-acylglycerophosphocholine (16:0) transport, ER membrane-lipid particle (reversible) | 1-acylglycerophosphocholine (16:0) [lipid particle] => 1-acylglycerophosphocholine (16:0) [endoplasmic reticulum membrane] | several | - | - | -
LPC phospholipase B (16:0), endoplasmic reticulum membrane | 0.0259913 prot_M7WP06 [cytoplasm] + H2O [endoplasmic reticulum membrane] + 1-acylglycerophosphocholine (16:0) [endoplasmic reticulum membrane] => H+ [endoplasmic reticulum membrane] + palmitate [endoplasmic reticulum membrane] + sn-glycero-3-phosphocholine [endoplasmic reticulum membrane] | several | - | RHTO_01001 | -
PC (1-18:0, 2-18:1) diacylglycerol (1-16:0, 2-18:1) acyltransferase, endoplasmic reticulum membrane | 1.17419 prot_M7WT53 [cytoplasm] + diglyceride (1-16:0, 2-18:1) [endoplasmic reticulum membrane] + phosphatidylcholine (1-18:0, 2-18:1) [endoplasmic reticulum membrane] => triglyceride (1-16:0, 2-18:1, 3-18:1) [endoplasmic reticulum membrane] + 1-acylglycerophosphocholine (18:0) [endoplasmic reticulum membrane] | several | - | RHTO_01945 | -
PC (1-18:0, 2-18:1) diacylglycerol (1-18:0, 2-18:1) acyltransferase, endoplasmic reticulum membrane (reversible) | 1.17419 prot_M7WT53 [cytoplasm] + triglyceride (1-18:0, 2-18:1, 3-18:1) [endoplasmic reticulum membrane] + 1-acylglycerophosphocholine (18:0) [endoplasmic reticulum membrane] => diglyceride (1-18:0, 2-18:1) [endoplasmic reticulum membrane] + phosphatidylcholine (1-18:0, 2-18:1) [endoplasmic reticulum membrane] | several | - | RHTO_01945 | -
diglyceride (1-18:0, 2-18:1) transport, ER membrane-Golgi membrane | diglyceride (1-18:0, 2-18:1) [endoplasmic reticulum membrane] => diglyceride (1-18:0, 2-18:1) [Golgi membrane] | several | - | - | -
diglyceride (1-18:0, 2-18:1) transport, ER membrane-Golgi membrane (reversible) | diglyceride (1-18:0, 2-18:1) [Golgi membrane] => diglyceride (1-18:0, 2-18:1) [endoplasmic reticulum membrane] | several | - | - | -
cholinephosphotransferase (1-18:0, 2-18:1), endoplasmic reticulum membrane | 0.853198 prot_M7XZT2 [cytoplasm] + diglyceride (1-18:0, 2-18:1) [endoplasmic reticulum membrane] + CDP-choline [endoplasmic reticulum membrane] => H+ [endoplasmic reticulum membrane] + CMP [endoplasmic reticulum membrane] + phosphatidylcholine (1-18:0, 2-18:1) [endoplasmic reticulum membrane] | several | - | RHTO_00276 | -
phosphatidylcholine (1-18:0, 2-18:1) transport, ER membrane-lipid particle | phosphatidylcholine (1-18:0, 2-18:1) [endoplasmic reticulum membrane] => phosphatidylcholine (1-18:0, 2-18:1) [lipid particle] | several | - | - | -
phosphatidylcholine (1-18:0, 2-18:1) transport, ER membrane-lipid particle (reversible) | phosphatidylcholine (1-18:0, 2-18:1) [lipid particle] => phosphatidylcholine (1-18:0, 2-18:1) [endoplasmic reticulum membrane] | several | - | - | -
phosphatidylcholine (1-18:0, 2-18:1) transport, ER membrane-mitochondrial membrane | phosphatidylcholine (1-18:0, 2-18:1) [endoplasmic reticulum membrane] => phosphatidylcholine (1-18:0, 2-18:1) [mitochondrial membrane] | several | - | - | -
phosphatidylcholine (1-18:0, 2-18:1) transport, ER membrane-mitochondrial membrane (reversible) | phosphatidylcholine (1-18:0, 2-18:1) [mitochondrial membrane] => phosphatidylcholine (1-18:0, 2-18:1) [endoplasmic reticulum membrane] | several | - | - | -
phosphatidylcholine (1-18:0, 2-18:1) transport, ER membrane-cell envelope | phosphatidylcholine (1-18:0, 2-18:1) [endoplasmic reticulum membrane] => phosphatidylcholine (1-18:0, 2-18:1) [cell envelope] | several | - | - | -
PC phospholipase B (1-18:0, 2-18:1), cell envelope | 0.0099225 prot_M7X2Q1 [cytoplasm] + H2O [cell envelope] + phosphatidylcholine (1-18:0, 2-18:1) [cell envelope] => H+ [cell envelope] + 1-acylglycerophosphocholine (18:0) [cell envelope] + oleate [cell envelope] | several | - | RHTO_04785 | -
LPC phospholipase B (18:0), cell envelope | 0.0099225 prot_M7X2Q1 [cytoplasm] + H2O [cell envelope] + 1-acylglycerophosphocholine (18:0) [cell envelope] => H+ [cell envelope] + sn-glycero-3-phosphocholine [cell envelope] + stearate [cell envelope] | several | - | RHTO_04785 | -
PC phospholipase D (1-18:0, 2-18:1), cell envelope | 0.360377 prot_M7WKV3 [cytoplasm] + H2O [cell envelope] + phosphatidylcholine (1-18:0, 2-18:1) [cell envelope] => choline [cell envelope] + H+ [cell envelope] + phosphatidate (1-18:0, 2-18:1) [cell envelope] | several | - | RHTO_05769 | -
phosphatidate (1-18:0, 2-18:1) transport, ER membrane-cell envelope (reversible) | phosphatidate (1-18:0, 2-18:1) [cell envelope] => phosphatidate (1-18:0, 2-18:1) [endoplasmic reticulum membrane] | several | - | - | -
phosphatidate (1-18:0, 2-18:1) transport, ER membrane-Golgi membrane | phosphatidate (1-18:0, 2-18:1) [endoplasmic reticulum membrane] => phosphatidate (1-18:0, 2-18:1) [Golgi membrane] | several | - | - | -
phosphatidate (1-18:0, 2-18:1) transport, ER membrane-Golgi membrane (reversible) | phosphatidate (1-18:0, 2-18:1) [Golgi membrane] => phosphatidate (1-18:0, 2-18:1) [endoplasmic reticulum membrane] | several | - | - | -
phosphatidate (1-18:0, 2-18:1) transport, ER membrane-vacuolar membrane | phosphatidate (1-18:0, 2-18:1) [endoplasmic reticulum membrane] => phosphatidate (1-18:0, 2-18:1) [vacuolar membrane] | several | - | - | -
PA phosphatase (1-18:0, 2-18:1), vacuolar membrane | 0.497509 prot_M7XF47 [cytoplasm] + H2O [vacuolar membrane] + phosphatidate (1-18:0, 2-18:1) [vacuolar membrane] => phosphate [vacuolar membrane] + diglyceride (1-18:0, 2-18:1) [vacuolar membrane] | several | - | RHTO_05653 | -
diglyceride (1-18:0, 2-18:1) transport, ER membrane-vacuolar membrane (reversible) | diglyceride (1-18:0, 2-18:1) [vacuolar membrane] => diglyceride (1-18:0, 2-18:1) [endoplasmic reticulum membrane] | several | - | - | -
DAG kinase (1-18:0, 2-18:1), endoplasmic reticulum membrane | 0.634393 prot_M7X0S9 [cytoplasm] + diglyceride (1-18:0, 2-18:1) [endoplasmic reticulum membrane] + CTP [endoplasmic reticulum membrane] => H+ [endoplasmic reticulum membrane] + phosphatidate (1-18:0, 2-18:1) [endoplasmic reticulum membrane] + CDP [endoplasmic reticulum membrane] | several | - | RHTO_06970 | -
CDP-diacylglycerol synthase (1-18:0, 2-18:1), endoplasmic reticulum membrane | 2.21677 prot_M7XN88 [cytoplasm] + H+ [endoplasmic reticulum membrane] + phosphatidate (1-18:0, 2-18:1) [endoplasmic reticulum membrane] + CTP [endoplasmic reticulum membrane] => diphosphate [endoplasmic reticulum membrane] + CDP-diacylglycerol (1-18:0, 2-18:1) [endoplasmic reticulum membrane] | several | - | RHTO_01718 | -
CDP-diacylglycerol synthase (1-18:0, 2-18:1), endoplasmic reticulum membrane (reversible) | 2.21677 prot_M7XN88 [cytoplasm] + diphosphate [endoplasmic reticulum membrane] + CDP-diacylglycerol (1-18:0, 2-18:1) [endoplasmic reticulum membrane] => H+ [endoplasmic reticulum membrane] + phosphatidate (1-18:0, 2-18:1) [endoplasmic reticulum membrane] + CTP [endoplasmic reticulum membrane] | several | - | RHTO_01718 | -
PA phosphatase (1-18:0, 2-18:1), endoplasmic reticulum membrane | 0.0972622 prot_M7XLF7 [cytoplasm] + H2O [endoplasmic reticulum membrane] + phosphatidate (1-18:0, 2-18:1) [endoplasmic reticulum membrane] => phosphate [endoplasmic reticulum membrane] + diglyceride (1-18:0, 2-18:1) [endoplasmic reticulum membrane] | several | - | RHTO_04894 | -
diacylglycerol acyltransferase (1-18:0, 2-18:1, 3-16:0), endoplasmic reticulum membrane | 5.83636 prot_M7WPH1 [cytoplasm] + palmitoyl-CoA [endoplasmic reticulum membrane] + diglyceride (1-18:0, 2-18:1) [endoplasmic reticulum membrane] => CoA [endoplasmic reticulum membrane] + triglyceride (1-18:0, 2-18:1, 3-16:0) [endoplasmic reticulum membrane] | several | - | RHTO_00726 | -
TAG (1-18:0, 2-18:1, 3-16:0) transport, ER membrane-lipid particle | triglyceride (1-18:0, 2-18:1, 3-16:0) [endoplasmic reticulum membrane] => triglyceride (1-18:0, 2-18:1, 3-16:0) [lipid particle] | several | - | - | -
TAG lipase (1-18:0, 2-18:1, 3-16:0), lipid particle | 0.00299628 prot_M7Y014 [cytoplasm] + triglyceride (1-18:0, 2-18:1, 3-16:0) [lipid particle] + H2O [lipid particle] => H+ [lipid particle] + palmitate [lipid particle] + diglyceride (1-18:0, 2-18:1) [lipid particle] | several | - | RHTO_00361 | -
diacylglycerol acyltransferase (1-18:0, 2-18:1, 3-16:0), lipid particle | 11.8164 prot_M7WKS9 [cytoplasm] + palmitoyl-CoA [lipid particle] + diglyceride (1-18:0, 2-18:1) [lipid particle] => CoA [lipid particle] + triglyceride (1-18:0, 2-18:1, 3-16:0) [lipid particle] | several | - | RHTO_01962 | -
TAG (1-18:0, 2-18:1, 3-16:0) transport, ER membrane-lipid particle (reversible) | triglyceride (1-18:0, 2-18:1, 3-16:0) [lipid particle] => triglyceride (1-18:0, 2-18:1, 3-16:0) [endoplasmic reticulum membrane] | several | - | - | -
triglyceride (1-18:0, 2-18:1, 3-16:0) [endoplasmic reticulum membrane] SLIME rxn | triglyceride (1-18:0, 2-18:1, 3-16:0) [endoplasmic reticulum membrane] => 0.86141 triglyceride backbone [cytoplasm] + 0.25642 C16:0 chain [cytoplasm] + 0.28448 C18:0 chain [cytoplasm] + 0.28246 C18:1 chain [cytoplasm] | several | - | - | -
diacylglycerol acyltransferase (1-18:0, 2-18:1, 3-18:0), lipid particle | 11.8164 prot_M7WKS9 [cytoplasm] + stearoyl-CoA [lipid particle] + diglyceride (1-18:0, 2-18:1) [lipid particle] => CoA [lipid particle] + triglyceride (1-18:0, 2-18:1, 3-18:0) [lipid particle] | several | - | RHTO_01962 | -
TAG lipase (1-18:0, 2-18:1, 3-18:0), lipid particle | 0.00299628 prot_M7Y014 [cytoplasm] + triglyceride (1-18:0, 2-18:1, 3-18:0) [lipid particle] + H2O [lipid particle] => H+ [lipid particle] + stearate [lipid particle] + diglyceride (1-18:0, 2-18:1) [lipid particle] | several | - | RHTO_00361 | -
diacylglycerol acyltransferase (1-18:0, 2-18:1, 3-18:1), lipid particle | 11.8164 prot_M7WKS9 [cytoplasm] + oleoyl-CoA [lipid particle] + diglyceride (1-18:0, 2-18:1) [lipid particle] => CoA [lipid particle] + triglyceride (1-18:0, 2-18:1, 3-18:1) [lipid particle] | several | - | RHTO_01962 | -
TAG lipase (1-18:0, 2-18:1, 3-18:1), lipid particle | 0.00299628 prot_M7Y014 [cytoplasm] + triglyceride (1-18:0, 2-18:1, 3-18:1) [lipid particle] + H2O [lipid particle] => H+ [lipid particle] + oleate [lipid particle] + diglyceride (1-18:0, 2-18:1) [lipid particle] | several | - | RHTO_00361 | -
DAG lipase (1-18:0, 2-18:1), lipid particle | 0.00299628 prot_M7Y014 [cytoplasm] + diglyceride (1-18:0, 2-18:1) [lipid particle] + H2O [lipid particle] => H+ [lipid particle] + oleate [lipid particle] + 1-monoglyceride (18:0) [lipid particle] | several | - | RHTO_00361 | -
diglyceride (1-18:0, 2-18:1) transport, ER membrane-lipid particle (reversible) | diglyceride (1-18:0, 2-18:1) [lipid particle] => diglyceride (1-18:0, 2-18:1) [endoplasmic reticulum membrane] | several | - | - | -
diacylglycerol acyltransferase (1-18:0, 2-18:1, 3-16:0), endoplasmic reticulum membrane | 11.8164 prot_M7WKS9 [cytoplasm] + palmitoyl-CoA [endoplasmic reticulum membrane] + diglyceride (1-18:0, 2-18:1) [endoplasmic reticulum membrane] => CoA [endoplasmic reticulum membrane] + triglyceride (1-18:0, 2-18:1, 3-16:0) [endoplasmic reticulum membrane] | several | - | RHTO_01962 | -
diacylglycerol acyltransferase (1-18:0, 2-18:1, 3-18:0), endoplasmic reticulum membrane | 5.94908 prot_M7WPH1 [cytoplasm] + stearoyl-CoA [endoplasmic reticulum membrane] + diglyceride (1-18:0, 2-18:1) [endoplasmic reticulum membrane] => CoA [endoplasmic reticulum membrane] + triglyceride (1-18:0, 2-18:1, 3-18:0) [endoplasmic reticulum membrane] | several | - | RHTO_00726 | -
TAG (1-18:0, 2-18:1, 3-18:0) transport, ER membrane-lipid particle | triglyceride (1-18:0, 2-18:1, 3-18:0) [endoplasmic reticulum membrane] => triglyceride (1-18:0, 2-18:1, 3-18:0) [lipid particle] | several | - | - | -
TAG (1-18:0, 2-18:1, 3-18:0) transport, ER membrane-lipid particle (reversible) | triglyceride (1-18:0, 2-18:1, 3-18:0) [lipid particle] => triglyceride (1-18:0, 2-18:1, 3-18:0) [endoplasmic reticulum membrane] | several | - | - | -
triglyceride (1-18:0, 2-18:1, 3-18:0) [endoplasmic reticulum membrane] SLIME rxn | triglyceride (1-18:0, 2-18:1, 3-18:0) [endoplasmic reticulum membrane] => 0.88947 triglyceride backbone [cytoplasm] + 0.56896 C18:0 chain [cytoplasm] + 0.28246 C18:1 chain [cytoplasm] | several | - | - | -
diacylglycerol acyltransferase (1-18:0, 2-18:1, 3-18:0), endoplasmic reticulum membrane | 11.8164 prot_M7WKS9 [cytoplasm] + stearoyl-CoA [endoplasmic reticulum membrane] + diglyceride (1-18:0, 2-18:1) [endoplasmic reticulum membrane] => CoA [endoplasmic reticulum membrane] + triglyceride (1-18:0, 2-18:1, 3-18:0) [endoplasmic reticulum membrane] | several | - | RHTO_01962 | -
diacylglycerol acyltransferase (1-18:0, 2-18:1, 3-18:1), endoplasmic reticulum membrane | 6.0439 prot_M7WPH1 [cytoplasm] + oleoyl-CoA [endoplasmic reticulum membrane] + diglyceride (1-18:0, 2-18:1) [endoplasmic reticulum membrane] => CoA [endoplasmic reticulum membrane] + triglyceride (1-18:0, 2-18:1, 3-18:1) [endoplasmic reticulum membrane] | several | - | RHTO_00726 | -
TAG (1-18:0, 2-18:1, 3-18:1) transport, ER membrane-lipid particle | triglyceride (1-18:0, 2-18:1, 3-18:1) [endoplasmic reticulum membrane] => triglyceride (1-18:0, 2-18:1, 3-18:1) [lipid particle] | several | - | - | -
TAG (1-18:0, 2-18:1, 3-18:1) transport, ER membrane-lipid particle (reversible) | triglyceride (1-18:0, 2-18:1, 3-18:1) [lipid particle] => triglyceride (1-18:0, 2-18:1, 3-18:1) [endoplasmic reticulum membrane] | several | - | - | -
PE (1-18:0, 2-18:1) diacylglycerol (1-18:0, 2-18:1) acyltransferase, endoplasmic reticulum membrane (reversible) | 1.17419 prot_M7WT53 [cytoplasm] + triglyceride (1-18:0, 2-18:1, 3-18:1) [endoplasmic reticulum membrane] + 1-acylglycerophosphoethanolamine (18:0) [endoplasmic reticulum membrane] => diglyceride (1-18:0, 2-18:1) [endoplasmic reticulum membrane] + phosphatidylethanolamine (1-18:0, 2-18:1) [endoplasmic reticulum membrane] | several | - | RHTO_01945 | -
diacylglycerol acyltransferase (1-18:0, 2-18:1, 3-18:1), endoplasmic reticulum membrane | 11.8164 prot_M7WKS9 [cytoplasm] + oleoyl-CoA [endoplasmic reticulum membrane] + diglyceride (1-18:0, 2-18:1) [endoplasmic reticulum membrane] => CoA [endoplasmic reticulum membrane] + triglyceride (1-18:0, 2-18:1, 3-18:1) [endoplasmic reticulum membrane] | several | - | RHTO_01962 | -
triglyceride (1-18:0, 2-18:1, 3-18:1) [endoplasmic reticulum membrane] SLIME rxn | triglyceride (1-18:0, 2-18:1, 3-18:1) [endoplasmic reticulum membrane] => 0.88745 triglyceride backbone [cytoplasm] + 0.28448 C18:0 chain [cytoplasm] + 0.56492 C18:1 chain [cytoplasm] | several | - | - | -
ethanolaminephosphotransferase (1-18:0, 2-18:1), endoplasmic reticulum membrane | 34.455 prot_M7X3I0 [cytoplasm] + diglyceride (1-18:0, 2-18:1) [endoplasmic reticulum membrane] + CDP-ethanolamine [endoplasmic reticulum membrane] => H+ [endoplasmic reticulum membrane] + CMP [endoplasmic reticulum membrane] + phosphatidylethanolamine (1-18:0, 2-18:1) [endoplasmic reticulum membrane] | several | - | RHTO_06571 | -
phosphatidylethanolamine (1-18:0, 2-18:1) transport, ER membrane-lipid particle | phosphatidylethanolamine (1-18:0, 2-18:1) [endoplasmic reticulum membrane] => phosphatidylethanolamine (1-18:0, 2-18:1) [lipid particle] | several | - | - | -
PE phospholipase A2 (1-18:0, 2-18:1), lipid particle | 0.842117 prot_M7X1I9 [cytoplasm] + H2O [lipid particle] + phosphatidylethanolamine (1-18:0, 2-18:1) [lipid particle] => H+ [lipid particle] + oleate [lipid particle] + 1-acylglycerophosphoethanolamine (18:0) [lipid particle] | several | - | RHTO_07034 | -
lysoPE (1-18:0) oleoyl-CoA acyltransferase, lipid particle | 12.6875 prot_M7XUQ9 [cytoplasm] + oleoyl-CoA [lipid particle] + 1-acylglycerophosphoethanolamine (18:0) [lipid particle] => CoA [lipid particle] + phosphatidylethanolamine (1-18:0, 2-18:1) [lipid particle] | several | - | RHTO_07037 | -
phosphatidylethanolamine (1-18:0, 2-18:1) transport, ER membrane-lipid particle (reversible) | phosphatidylethanolamine (1-18:0, 2-18:1) [lipid particle] => phosphatidylethanolamine (1-18:0, 2-18:1) [endoplasmic reticulum membrane] | several | - | - | -
phosphatidylethanolamine (1-18:0, 2-18:1) transport, ER membrane-cell envelope | phosphatidylethanolamine (1-18:0, 2-18:1) [endoplasmic reticulum membrane] => phosphatidylethanolamine (1-18:0, 2-18:1) [cell envelope] | several | - | - | -
PE phospholipase B (1-18:0, 2-18:1), cell envelope | 0.0099225 prot_M7X2Q1 [cytoplasm] + H2O [cell envelope] + phosphatidylethanolamine (1-18:0, 2-18:1) [cell envelope] => H+ [cell envelope] + oleate [cell envelope] + 1-acylglycerophosphoethanolamine (18:0) [cell envelope] | several | - | RHTO_04785 | -
LPE phospholipase B (18:0), cell envelope | 0.0099225 prot_M7X2Q1 [cytoplasm] + H2O [cell envelope] + 1-acylglycerophosphoethanolamine (18:0) [cell envelope] => H+ [cell envelope] + stearate [cell envelope] + sn-glycero-3-phosphoethanolamine [cell envelope] | several | - | RHTO_04785 | -
phosphatidylethanolamine (1-18:0, 2-18:1) transport, ER membrane-cell envelope (reversible) | phosphatidylethanolamine (1-18:0, 2-18:1) [cell envelope] => phosphatidylethanolamine (1-18:0, 2-18:1) [endoplasmic reticulum membrane] | several | - | - | -
PE (1-18:0, 2-18:1) diacylglycerol (1-16:0, 2-18:1) acyltransferase, endoplasmic reticulum membrane | 1.17419 prot_M7WT53 [cytoplasm] + diglyceride (1-16:0, 2-18:1) [endoplasmic reticulum membrane] + phosphatidylethanolamine (1-18:0, 2-18:1) [endoplasmic reticulum membrane] => triglyceride (1-16:0, 2-18:1, 3-18:1) [endoplasmic reticulum membrane] + 1-acylglycerophosphoethanolamine (18:0) [endoplasmic reticulum membrane] | several | - | RHTO_01945 | -
1-acylglycerophosphoethanolamine (18:0) transport, ER membrane-lipid particle | 1-acylglycerophosphoethanolamine (18:0) [endoplasmic reticulum membrane] => 1-acylglycerophosphoethanolamine (18:0) [lipid particle] | several | - | - | -
1-acylglycerophosphoethanolamine (18:0) transport, ER membrane-lipid particle (reversible) | 1-acylglycerophosphoethanolamine (18:0) [lipid particle] => 1-acylglycerophosphoethanolamine (18:0) [endoplasmic reticulum membrane] | several | - | - | -
lysoPE (1-18:0) linoleoyl-CoA acyltransferase, lipid particle | linoleoyl-CoA [lipid particle] + 11.9317 prot_M7XUQ9 [cytoplasm] + 1-acylglycerophosphoethanolamine (18:0) [lipid particle] => phosphatidylethanolamine (1-18:0, 2-18:2) [lipid particle] + CoA [lipid particle] | several | - | RHTO_07037 | -
PE phospholipase A2 (1-18:0, 2-18:2), lipid particle | phosphatidylethanolamine (1-18:0, 2-18:2) [lipid particle] + 0.842117 prot_M7X1I9 [cytoplasm] + H2O [lipid particle] => linoleate [lipid particle] + H+ [lipid particle] + 1-acylglycerophosphoethanolamine (18:0) [lipid particle] | several | - | RHTO_07034 | -
lysoPE (1-18:0) linolenoyl-CoA acyltransferase, lipid particle | linolenoyl-CoA [lipid particle] + 2.4025 prot_M7XUQ9 [cytoplasm] + 1-acylglycerophosphoethanolamine (18:0) [lipid particle] => phosphatidylethanolamine (1-18:0, 2-18:3) [lipid particle] + CoA [lipid particle] | several | - | RHTO_07037 | -
PE phospholipase A2 (1-18:0, 2-18:3), lipid particle | phosphatidylethanolamine (1-18:0, 2-18:3) [lipid particle] + 0.842117 prot_M7X1I9 [cytoplasm] + H2O [lipid particle] => linolenate [lipid particle] + H+ [lipid particle] + 1-acylglycerophosphoethanolamine (18:0) [lipid particle] | several | - | RHTO_07034 | -
phosphatidylethanolamine (1-18:0, 2-18:3) transport, ER membrane-lipid particle (reversible) | phosphatidylethanolamine (1-18:0, 2-18:3) [lipid particle] => phosphatidylethanolamine (1-18:0, 2-18:3) [endoplasmic reticulum membrane] | several | - | - | -
phosphatidylethanolamine (1-18:0, 2-18:3) transport, ER membrane-cell envelope | phosphatidylethanolamine (1-18:0, 2-18:3) [endoplasmic reticulum membrane] => phosphatidylethanolamine (1-18:0, 2-18:3) [cell envelope] | several | - | - | -
PE phospholipase B (1-18:0, 2-18:3), cell envelope | phosphatidylethanolamine (1-18:0, 2-18:3) [cell envelope] + 0.0099225 prot_M7X2Q1 [cytoplasm] + H2O [cell envelope] => linolenate [cell envelope] + H+ [cell envelope] + 1-acylglycerophosphoethanolamine (18:0) [cell envelope] | several | - | RHTO_04785 | -
phosphatidylethanolamine (1-18:0, 2-18:3) transport, ER membrane-cell envelope (reversible) | phosphatidylethanolamine (1-18:0, 2-18:3) [cell envelope] => phosphatidylethanolamine (1-18:0, 2-18:3) [endoplasmic reticulum membrane] | several | - | - | -
phosphatidylethanolamine (1-18:0, 2-18:3) transport, ER membrane-lipid particle | phosphatidylethanolamine (1-18:0, 2-18:3) [endoplasmic reticulum membrane] => phosphatidylethanolamine (1-18:0, 2-18:3) [lipid particle] | several | - | - | -
phosphatidylethanolamine (1-18:0, 2-18:3) transport, ER membrane-mitochondrial membrane | phosphatidylethanolamine (1-18:0, 2-18:3) [endoplasmic reticulum membrane] => phosphatidylethanolamine (1-18:0, 2-18:3) [mitochondrial membrane] | several | - | - | -
phosphatidylethanolamine (1-18:0, 2-18:3) transport, ER membrane-mitochondrial membrane (reversible) | phosphatidylethanolamine (1-18:0, 2-18:3) [mitochondrial membrane] => phosphatidylethanolamine (1-18:0, 2-18:3) [endoplasmic reticulum membrane] | several | - | - | -
phosphatidylethanolamine (1-18:0, 2-18:3) transport, ER membrane-vacuolar membrane | phosphatidylethanolamine (1-18:0, 2-18:3) [endoplasmic reticulum membrane] => phosphatidylethanolamine (1-18:0, 2-18:3) [vacuolar membrane] | several | - | - | -
phosphatidylethanolamine (1-18:0, 2-18:3) transport, ER membrane-vacuolar membrane (reversible) | phosphatidylethanolamine (1-18:0, 2-18:3) [vacuolar membrane] => phosphatidylethanolamine (1-18:0, 2-18:3) [endoplasmic reticulum membrane] | several | - | - | -
phosphatidylethanolamine (1-18:0, 2-18:3) [endoplasmic reticulum membrane] SLIME rxn | phosphatidylethanolamine (1-18:0, 2-18:3) [endoplasmic reticulum membrane] => 0.27843 C18:3 chain [cytoplasm] + 0.74202 phosphatidylethanolamine backbone [cytoplasm] + 0.28448 C18:0 chain [cytoplasm] | several | - | - | -
phosphatidylethanolamine transport, ER membrane-cytoplasm (reversible) | phosphatidylethanolamine backbone [cytoplasm] => phosphatidylethanolamine backbone [endoplasmic reticulum membrane] | several | - | - | -
phosphatidylethanolamine transport, ER membrane-cytoplasm | phosphatidylethanolamine backbone [endoplasmic reticulum membrane] => phosphatidylethanolamine backbone [cytoplasm] | several | - | - | -
phosphatidylethanolamine (1-18:0, 2-18:2) transport, ER membrane-lipid particle (reversible) | phosphatidylethanolamine (1-18:0, 2-18:2) [lipid particle] => phosphatidylethanolamine (1-18:0, 2-18:2) [endoplasmic reticulum membrane] | several | - | - | -
PE methyltransferase (1-18:0, 2-18:2), endoplasmic reticulum membrane | phosphatidylethanolamine (1-18:0, 2-18:2) [endoplasmic reticulum membrane] + 0.0306568 prot_M7WQ32 [cytoplasm] + S-adenosyl-L-methionine [endoplasmic reticulum membrane] => phosphatidyl-N-methylethanolamine (1-18:0, 2-18:2) [endoplasmic reticulum membrane] + H+ [endoplasmic reticulum membrane] + S-adenosyl-L-homocysteine [endoplasmic reticulum membrane] | several | - | RHTO_03783 | -
phosphatidyl-N-methylethanolamine methyltransferase (1-18:0, 2-18:2), endoplasmic reticulum membrane | phosphatidyl-N-methylethanolamine (1-18:0, 2-18:2) [endoplasmic reticulum membrane] + 0.0306568 prot_M7WQ32 [cytoplasm] + S-adenosyl-L-methionine [endoplasmic reticulum membrane] => phosphatidyl-N,N-dimethylethanolamine (1-18:0, 2-18:2) [endoplasmic reticulum membrane] + H+ [endoplasmic reticulum membrane] + S-adenosyl-L-homocysteine [endoplasmic reticulum membrane] | several | - | RHTO_03783 | -
phosphatidyl-N,N-dimethylethanolamine methyltransferase (1-18:0, 2-18:2), endoplasmic reticulum membrane | phosphatidyl-N,N-dimethylethanolamine (1-18:0, 2-18:2) [endoplasmic reticulum membrane] + 0.0306568 prot_M7WQ32 [cytoplasm] + S-adenosyl-L-methionine [endoplasmic reticulum membrane] => phosphatidylcholine (1-18:0, 2-18:2) [endoplasmic reticulum membrane] + H+ [endoplasmic reticulum membrane] + S-adenosyl-L-homocysteine [endoplasmic reticulum membrane] | several | - | RHTO_03783 | -
PC phospholipase B (1-18:0, 2-18:2), endoplasmic reticulum membrane | phosphatidylcholine (1-18:0, 2-18:2) [endoplasmic reticulum membrane] + 0.0259913 prot_M7WP06 [cytoplasm] + H2O [endoplasmic reticulum membrane] => linoleate [endoplasmic reticulum membrane] + H+ [endoplasmic reticulum membrane] + 1-acylglycerophosphocholine (18:0) [endoplasmic reticulum membrane] | several | - | RHTO_01001 | -
phosphatidylcholine (1-18:0, 2-18:2) transport, ER membrane-cell envelope | phosphatidylcholine (1-18:0, 2-18:2) [endoplasmic reticulum membrane] => phosphatidylcholine (1-18:0, 2-18:2) [cell envelope] | several | - | - | -
PC phospholipase B (1-18:0, 2-18:2), cell envelope | phosphatidylcholine (1-18:0, 2-18:2) [cell envelope] + 0.0099225 prot_M7X2Q1 [cytoplasm] + H2O [cell envelope] => linoleate [cell envelope] + H+ [cell envelope] + 1-acylglycerophosphocholine (18:0) [cell envelope] | several | - | RHTO_04785 | -
PC phospholipase D (1-18:0, 2-18:2), cell envelope | phosphatidylcholine (1-18:0, 2-18:2) [cell envelope] + 0.150903 prot_M7X6P0 [cytoplasm] + H2O [cell envelope] => phosphatidate (1-18:0, 2-18:2) [cell envelope] + choline [cell envelope] + H+ [cell envelope] | several | - | RHTO_04526 | -
phosphatidate (1-18:0, 2-18:2) transport, ER membrane-cell envelope (reversible) | phosphatidate (1-18:0, 2-18:2) [cell envelope] => phosphatidate (1-18:0, 2-18:2) [endoplasmic reticulum membrane] | several | - | - | -
phosphatidate (1-18:0, 2-18:2) transport, ER membrane-cell envelope | phosphatidate (1-18:0, 2-18:2) [endoplasmic reticulum membrane] => phosphatidate (1-18:0, 2-18:2) [cell envelope] | several | - | - | -
phosphatidate (1-18:0, 2-18:2) transport, ER membrane-Golgi membrane | phosphatidate (1-18:0, 2-18:2) [endoplasmic reticulum membrane] => phosphatidate (1-18:0, 2-18:2) [Golgi membrane] | several | - | - | -
phosphatidate (1-18:0, 2-18:2) transport, ER membrane-Golgi membrane (reversible) | phosphatidate (1-18:0, 2-18:2) [Golgi membrane] => phosphatidate (1-18:0, 2-18:2) [endoplasmic reticulum membrane] | several | - | - | -
phosphatidate (1-18:0, 2-18:2) transport, ER membrane-mitochondrial membrane | phosphatidate (1-18:0, 2-18:2) [endoplasmic reticulum membrane] => phosphatidate (1-18:0, 2-18:2) [mitochondrial membrane] | several | - | - | -
CDP-diacylglycerol synthase (1-18:0, 2-18:2), mitochondrial membrane | phosphatidate (1-18:0, 2-18:2) [mitochondrial membrane] + 2.21677 prot_M7XN88 [cytoplasm] + CTP [mitochondrial membrane] + H+ [mitochondrial membrane] => CDP-diacylglycerol (1-18:0, 2-18:2) [mitochondrial membrane] + diphosphate [mitochondrial membrane] | several | - | RHTO_01718 | -
CDP-diacylglycerol synthase (1-18:0, 2-18:2), mitochondrial membrane (reversible) | CDP-diacylglycerol (1-18:0, 2-18:2) [mitochondrial membrane] + 2.21677 prot_M7XN88 [cytoplasm] + diphosphate [mitochondrial membrane] => phosphatidate (1-18:0, 2-18:2) [mitochondrial membrane] + CTP [mitochondrial membrane] + H+ [mitochondrial membrane] | several | - | RHTO_01718 | -
phosphatidate (1-18:0, 2-18:2) transport, ER membrane-mitochondrial membrane (reversible) | phosphatidate (1-18:0, 2-18:2) [mitochondrial membrane] => phosphatidate (1-18:0, 2-18:2) [endoplasmic reticulum membrane] | several | - | - | -
phosphatidate (1-18:0, 2-18:2) transport, ER membrane-vacuolar membrane | phosphatidate (1-18:0, 2-18:2) [endoplasmic reticulum membrane] => phosphatidate (1-18:0, 2-18:2) [vacuolar membrane] | several | - | - | -
PA kinase (1-18:0, 2-18:2), vacuolar membrane | phosphatidate (1-18:0, 2-18:2) [vacuolar membrane] + 0.684661 prot_standard [cytoplasm] + ATP [vacuolar membrane] => 1,2-diacylglycerol 3-diphosphate (1-18:0, 2-18:2) [vacuolar membrane] + ADP [vacuolar membrane] | several | - | - | -
DGPP phosphatase (1-18:0, 2-18:2), vacuolar membrane | 1,2-diacylglycerol 3-diphosphate (1-18:0, 2-18:2) [vacuolar membrane] + 0.556899 prot_M7XV48 [cytoplasm] + H2O [vacuolar membrane] => phosphatidate (1-18:0, 2-18:2) [vacuolar membrane] + phosphate [vacuolar membrane] + H+ [vacuolar membrane] | several | - | RHTO_06122 | -
PA phosphatase (1-18:0, 2-18:2), vacuolar membrane | phosphatidate (1-18:0, 2-18:2) [vacuolar membrane] + 0.497509 prot_M7XF47 [cytoplasm] + H2O [vacuolar membrane] => diglyceride (1-18:0, 2-18:2) [vacuolar membrane] + phosphate [vacuolar membrane] | several | - | RHTO_05653 | -
PA phosphatase (1-18:0, 2-18:2), vacuolar membrane | phosphatidate (1-18:0, 2-18:2) [vacuolar membrane] + 0.556899 prot_M7XV48 [cytoplasm] + H2O [vacuolar membrane] => diglyceride (1-18:0, 2-18:2) [vacuolar membrane] + phosphate [vacuolar membrane] | several | - | RHTO_06122 | -
phosphatidate (1-18:0, 2-18:2) transport, ER membrane-vacuolar membrane (reversible) | phosphatidate (1-18:0, 2-18:2) [vacuolar membrane] => phosphatidate (1-18:0, 2-18:2) [endoplasmic reticulum membrane] | several | - | - | -
phosphatidate (1-18:0, 2-18:2) transport, ER membrane-lipid particle | phosphatidate (1-18:0, 2-18:2) [endoplasmic reticulum membrane] => phosphatidate (1-18:0, 2-18:2) [lipid particle] | several | - | - | -
phosphatidate (1-18:0, 2-18:2) transport, ER membrane-lipid particle (reversible) | phosphatidate (1-18:0, 2-18:2) [lipid particle] => phosphatidate (1-18:0, 2-18:2) [endoplasmic reticulum membrane] | several | - | - | -
PA kinase (1-18:0, 2-18:2), vacuolar membrane (reversible) | 1,2-diacylglycerol 3-diphosphate (1-18:0, 2-18:2) [vacuolar membrane] + 0.684661 prot_standard [cytoplasm] + ADP [vacuolar membrane] => phosphatidate (1-18:0, 2-18:2) [vacuolar membrane] + ATP [vacuolar membrane] | several | - | - | -

Subsystem: Transport